16bestgem Ectocarpus sp6 SP: L-proline biosynthesis III
Organism: Ectocarpus
3 reactions and 9 genes.

reaction | equation | compartment | EC | gene rule | PMID
Ornithine--oxo-glutarate aminotransferase | L-ornithine + 2-oxoglutarate ⇌ L-glutamate + L-glutamate-5-semialdehyde | cytosol | - | (Ecto_sp6_S_contig40_11681_1) or (Ecto_sp6_S_contig45_12466_1) | -
L-glutamate 5-semialdehyde dehydratase (spontaneous) | H+ + H2O + (S)-1-pyrroline-5-carboxylate ⇌ L-glutamate-5-semialdehyde | cytosol | - | - | -
L-Proline:NAD+ 5-oxidoreductase | (S)-1-pyrroline-5-carboxylate + NAD(P)H + 2 H+ → L-proline + NAD(P)+ | cytosol | - | (Ecto_sp6_S_contig37_10774_1 and Ecto_sp6_S_contig37_10776_1) or (Ecto_sp6_S_contig74_16547_1) or (Ecto_sp6_S_contig37_10774_1 and Ecto_sp6_S_contig70_16199_1 and Ecto_sp6_S_contig37_10776_1) or (Ecto_sp6_S_contig70_16199_1) or (Ecto_sp6_S_contig37_10774_1) or (Ecto_sp6_S_contig37_10776_1) or (Ecto_sp6_S_contig37_10775_1) or (Ecto_sp6_S_contig74_16544_1 and Ecto_sp6_S_contig74_16545_1) | -

Genes: Ecto_sp6_S_contig40_11681_1, Ecto_sp6_S_contig45_12466_1, Ecto_sp6_S_contig37_10774_1, Ecto_sp6_S_contig37_10776_1, Ecto_sp6_S_contig74_16547_1, Ecto_sp6_S_contig70_16199_1, Ecto_sp6_S_contig37_10775_1, Ecto_sp6_S_contig74_16544_1, Ecto_sp6_S_contig74_16545_1